Propanoate metabolism in Holdemanella biformis DSM 3989
Subsystem of . (ModelSEED/MicrobiomeNotebooks), a genome-scale metabolic model of Holdemanella biformis DSM 3989. It holds 6 reactions and 6 genes.
The model file names no subsystems; reactions are grouped by the subsystem or pathway that their identifiers have in BiGG, VMH, KEGG or MetaCyc, so a group may be only a fragment of its pathway.

- NAD + 1,2-Propanediol <=> NADH + H+ + L-Lactaldehyde in the cytosol. Propane-1,2-diol:NAD+ oxidoreductase (EC 1.1.1.77), encoded by KJCAKO_06465.
- NADPH + H+ + 2-Oxopropanal <=> NADP + Acetol in the cytosol. aldose reductase (methylglyoxal) (EC 1.1.1.-), encoded by KJCAKO_00760.
- NADH + H+ + Propanal <=> NAD + Optal in the cytosol. Propane-1,3-diol:NAD+ 1-oxidoreductase (EC 1.1.1.1, 1.1.1.202), encoded by KJCAKO_04010 or KJCAKO_11140.
- CoA + 2-Oxobutyrate + 2 Oxidizedferredoxin => CO2 + H+ + Propionyl-CoA + 2 Reducedferredoxin in the cytosol. 2-oxobutanoate:ferredoxin 2-oxidoreductase (CoA-propanoylating) (EC 1.2.7.1, 1.2.7.2), encoded by KJCAKO_04665.
- Phosphate + Propionyl-CoA <=> CoA + Propionyl phosphate in the cytosol. propanoyl-CoA:phosphate propanoyltransferase (EC 2.3.1.-, 2.3.1.222, 2.3.1.8), encoded by KJCAKO_11495.
- NH3 + 2-Oxobutyrate => 1-Aminocyclopropane-1-carboxylate + H2O in the cytosol. 1-aminocyclopropane-1-carboxylate aminohydrolase (isomerizing) (EC 3.5.99.7, 4.1.99.4-), no gene assigned.